Nitrotoluene degradation - Salmonella enterica subsp. enterica serovar Newport USMARC-S3124.1
KEGG pathway senn00633
Organism: Salmonella enterica subsp. enterica serovar Newport USMARC-S3124.1 (Prokaryotes > Bacteria > Enterobacteria > Salmonella)
Projected from a reference pathway through KEGG orthologs, so not all of it need apply to this organism.
Class: Metabolism > Xenobiotics biodegradation and metabolism

Reactions
  Trinitrotoluene => 4-Hydroxylamino-2,6-dinitrotoluene. Trinitrotoluene + 2 NADPH + 2 H+ <=> 4-Hydroxylamino-2,6-dinitrotoluene + 2 NADP+ + H2O (R08014, EC 1.-.-.-). Catalysed by nitroreductase: SN31241_19290; nitroreductase / dihydropteridine reductase: SN31241_15820; N-ethylmaleimide reductase: SN31241_25030.
  2,4-Diamino-6-nitrotoluene <=> 2,4-Diamino-6-hydroxylaminotoluene (R08034, EC 1.12.99.6). Catalysed by hydrogenase large subunit: SN31241_26100, SN31241_28720, SN31241_42740; hydrogenase small subunit: SN31241_26110, SN31241_28710, SN31241_42770.
  Trinitrotoluene => 4-Hydroxylamino-2,6-dinitrotoluene. Trinitrotoluene + 2 NADH + 2 H+ <=> 4-Hydroxylamino-2,6-dinitrotoluene + 2 NAD+ + H2O (R08017, EC 1.-.-.-). Catalysed by nitroreductase: SN31241_19290; nitroreductase / dihydropteridine reductase: SN31241_15820; N-ethylmaleimide reductase: SN31241_25030.
  Trinitrotoluene => 2-Hydroxylamino-4,6-dinitrotoluene. Trinitrotoluene + 2 NADH + 2 H+ <=> 2-Hydroxylamino-4,6-dinitrotoluene + 2 NAD+ + H2O (R08042, EC 1.-.-.-). Catalysed by nitroreductase: SN31241_19290; nitroreductase / dihydropteridine reductase: SN31241_15820; N-ethylmaleimide reductase: SN31241_25030.
